Cardiolipin Biosynthesis CL(20:3(11Z,14Z,17Z)/22:6(4Z,7Z,10Z,13Z,16Z,19Z)/18:1(9Z)/20:2(11Z,14Z)) (SMP0343524)

Organism: Mus musculus
Category: Metabolite Pathway / Metabolic

Description
Cardiolipin (CL) is an important component of the inner mitochondrial membrane where it constitutes about 20% of the total lipid composition. It is essential for the optimal function of numerous enzymes that are involved in mitochondrial energy metabolism (Wikipedia). Cardiolipin biosynthesis occurs mainly in the mitochondria, but there also exists an alternative synthesis route for CDP-diacylglycerol that takes place in the endoplasmic reticulum. This second route may supplement this pathway. All membrane-localized enzymes are coloured dark green in the image. First, dihydroxyacetone phosphate (or glycerone phosphate) from glycolysis is used by the cytosolic enzyme glycerol-3-phosphate dehydrogenase [NAD(+)] to synthesize sn-glycerol 3-phosphate. Second, the mitochondrial outer membrane enzyme glycerol-3-phosphate acyltransferase esterifies an acyl-group to the sn-1 position of sn-glycerol 3-phosphate to form 1-acyl-sn-glycerol 3-phosphate (lysophosphatidic acid or LPA). Third, the enzyme 1-acyl-sn-glycerol-3-phosphate acyltransferase converts LPA into phosphatidic acid (PA or 1,2-diacyl-sn-glycerol 3-phosphate) by esterifying an acyl-group to the sn-2 position of the glycerol backbone. PA is then transferred to the inner mitochondrial membrane to continue cardiolipin synthesis. Fourth, magnesium-dependent phosphatidate cytidylyltransferase catalyzes the conversion of PA into CDP-diacylglycerol. Fifth, CDP-diacylglycerol--glycerol-3-phosphate 3-phosphatidyltransferase synthesizes phosphatidylglycerophosphate (PGP). Sixth, phosphatidylglycerophosphatase and protein-tyrosine phosphatase dephosphorylates PGP to form phosphatidylglycerol (PG). Last, cardiolipin synthase catalyzes the synthesis of cardiolipin by transferring a phosphatidyl group from a second CDP-diacylglycerol to PG. It requires a divalent metal cation cofactor.

Proteins
Glycerol-3-phosphate dehydrogenase [NAD(+)], cytoplasmic (Gpd1, P13707); Glycerol-3-phosphate dehydrogenase [NAD(+)], cytoplasmic (Gpd1, Q5DTS5); 1-Acyl-sn-glycerol-3-phosphate acyltransferase epsilon (Agpat5, Q9D1E8); 1-acyl-sn-glycerol-3-phosphate acyltransferase epsilon (Agpat5, Q8CGN6); Phosphatidate cytidylyltransferase 2 (Cds2, Q99L43); Phosphatidate cytidylyltransferase 2 (Cds2, Q6NSU1); CDP-diacylglycerol--glycerol-3-phosphate 3-phosphatidyltransferase, mitochondrial (Pgs1, Q8BHF7); CDP-diacylglycerol--glycerol-3-phosphate 3-phosphatidyltransferase, mitochondrial (Pgs1, Q8R4R7); Phosphatidylglycerophosphatase and protein-tyrosine phosphatase 1 (Ptpmt1, Q66GT5); Phosphatidylglycerophosphatase and protein-tyrosine phosphatase 1 (Ptpmt1, Q9D622); Glycerol-3-phosphate acyltransferase; Cardiolipin synthase

Genes in the diagram
Gpam, Crls1

Metabolites
Coenzyme A; Cytidine monophosphate; Cytidine triphosphate; Dihydroxyacetone phosphate; Docosahexaenoyl-CoA; Eicosatrienoyl-CoA; Glycerol 3-phosphate; Hydrogen Ion; NAD; NADH; PG(16:0/16:0); Phosphate; Pyrophosphate; Water

Reactions among these elements
1. Dihydroxyacetone phosphate + NADH => Glycerol 3-phosphate + NAD; catalysed by Glycerol-3-phosphate dehydrogenase [NAD(+)], cytoplasmic (Gpd1)

References
PMID 3027100, PMID 3755721, PMID 3015943, PMID 1721057, PMID 16682971, PMID 16141072